Carbohydrate Metabolism in an organism or community that the file does not name
Subsystem of SRR9222356.asm1 (Gibbons-Lab/2021_microbiome_course_data), a genome-scale metabolic model of an organism or community that the file does not name. It holds 10 reactions and 9 genes.
The model file names no subsystems; reactions are grouped by the subsystem or pathway that their identifiers have in BiGG, VMH, KEGG or MetaCyc, so a group may be only a fragment of its pathway.

reaction | equation | compartment | EC | gene rule | PMID
6PGALSZ_1: 6-phospho-beta-galactosidase | H2O + Lactose-6-phosphate <=> D-Galactose 6-phosphate + Beta-D-Glucose | cytosol | - | k79_78_2 | -
GLCBPP: ATP D-glucose 6-phosphotransferase | ATP + Beta-D-Glucose => ADP + Beta D glucose 6 phosphate + H+ | cytosol | - | k79_67_95 | -
AB6PGH_1: Arbutin 6-phosphate glucohydrolase | Arbutin 6-phosphate + H2O => Beta D glucose 6 phosphate + Hydroquinone | cytosol | - | k79_55_105 | -
AMANK_1: N-acetyl-D-mannosamine kinase | N-Acetyl-D-mannosamine + ATP => N-Acetyl-D-mannosamine 6-phosphate + ADP + H+ | cytosol | - | k79_116_17 | -
GalMr: Aldose 1-epimerase | Alpha D-glucose <=> D-Glucose | cytosol | 5.1.3.3 | k79_56_52 | -
HEX1_1: Hexokinase (D-glucose:ATP) | ATP + D-Glucose => ADP + D-Glucose 6-phosphate + H+ | cytosol | - | k79_67_95 | -
HEX7_1: Hexokinase (D-fructose:ATP) | ATP + D-Fructose => ADP + D-Fructose 6-phosphate + H+ | cytosol | - | k79_87_47 | -
PGLYCP_1: Phosphoglycolate phosphatase | 2-Phosphoglycolate + H2O => Glycolate + Phosphate | cytosol | - | k79_31_13 | -
RBK2: Ribokinase reversible | ATP + D-Ribose => ADP + Alpha-D-Ribose 5-phosphate + H+ | cytosol | - | k79_86_15 | -
T6PK: Tagatose-6-phosphate kinase | ATP + D-Tagatose 6-phosphate => ADP + D-Tagatose 1,6-biphosphate + H+ | cytosol | - | k79_124_29 | -